Nitrogen metabolism - Streptococcus pyogenes M1 476 (serotype M1)
KEGG pathway spym00910
Organism: Streptococcus pyogenes M1 476 (serotype M1) (Prokaryotes > Bacteria > Bacilli > Streptococcus)
Projected from a reference pathway through KEGG orthologs, so not all of it need apply to this organism.
Only part of this genome's gene assignments is listed here.
Class: Metabolism > Energy metabolism

The biological process of the nitrogen cycle is a complex interplay among different microorganisms catalyzing different reactions, where nitrogen is found in various oxidation states ranging from +5 in nitrate to -3 in ammonia. The core nitrogen cycle involves four reduction pathways and two oxidation pathways. Nitrogen fixation is the process of reducing atmospheric molecular nitrogen to ammonia, a biologically useful reduced form incorporated into amino acids and other vital compounds. The ability of fixing atmospheric nitrogen by the nitrogenase enzyme complex is present in restricted prokaryotes (diazotrophs). The other reduction pathways are assimilatory nitrate reduction and dissimilatory nitrate reduction both for conversion to ammonia, and denitrification. Denitrification is a respiration in which nitrate or nitrite is reduced as a terminal electron acceptor under low oxygen or anoxic conditions, producing gaseous nitrogen compounds (N2, NO and N2O) to the atmosphere. The two oxidation pathways are nitrification and anaerobic ammonium oxidation (anammox). Nitrification is the oxidation of ammonia (NH3) with oxygen into nitrite followed by the oxidation of nitrite into nitrate. The first step is performed by ammonia-oxidizing microorganisms (e.g., Nitrosomonas and Nitrosococcus) and the second step by nitrite-oxidizing microorganisms (e.g., Nitrobacter). Anammox is a biochemical process of oxidizing ammonium (NH4+) into dinitrogen gas (N2) using nitrite as an electron acceptor. It occurs in the anammoxosome, a membrane bound compartment inside the cytoplasm, of anammox bacteria (e.g., Planctomycetes).

## Reactions
Carbamoyl phosphate => Carbamate. ATP + Carbamate <=> ADP + Carbamoyl phosphate (R01395, EC 2.7.2.2). Catalysed by carbamate kinase: arcC (M1GAS476_1334).
Ammonia => L-Glutamine. ATP + L-Glutamate + Ammonia <=> ADP + Orthophosphate + L-Glutamine (R00253, EC 6.3.1.2). Catalysed by glutamine synthetase: glnA (M1GAS476_1675).
CO2 => HCO3-. HCO3- + H+ <=> CO2 + H2O (R10092, EC 4.2.1.1). Catalysed by carbonic anhydrase: M1GAS476_1754.
